Primary bile acid biosynthesis in Lactobacillus helveticus
Subsystem of Lactobacillus helveticus strain Lh 12 (Tjmoutinho/Lactobacillus), a genome-scale metabolic model of Lactobacillus helveticus. It holds 4 reactions and 1 gene.
The model file names no subsystems; reactions are grouped by the subsystem or pathway that their identifiers have in BiGG, VMH, KEGG or MetaCyc, so a group may be only a fragment of its pathway.

reaction | equation | compartment | EC | gene rule | PMID
chenodeoxycholoyltaurine amidohydrolase | H2O + Taurochenodeoxycholate ⇌ Taurine + Chenodiol | cytosol | 3.5.1.24, 3.5.1.74 | 1587__SBML_DOT!SBML_DOT__peg_._142 | -
Taurocholate amidohydrolase | H2O + Taurocholate ⇌ Taurine + Cholate | cytosol | 3.5.1.24 | 1587__SBML_DOT!SBML_DOT__peg_._142 | -
Glycocholate amidohydrolase | H2O + Glycocholate ⇌ Glycine + Cholate | cytosol | 3.5.1.24 | 1587__SBML_DOT!SBML_DOT__peg_._142 | -
Glycochenodeoxycholate amidohydrolase | H2O + Glycochenodeoxycholate ⇌ Glycine + Chenodiol | cytosol | 3.5.1.24 | 1587__SBML_DOT!SBML_DOT__peg_._142 | -